De Novo Triacylglycerol Biosynthesis TG(16:1(9Z)/18:3(6Z,9Z,12Z)/22:4(7Z,10Z,13Z,16Z)) (SMP0021468, PW022343)

Organism: Homo sapiens
Category: Metabolite Pathway / Metabolic

Summary
A triglyceride (TG, triacylglycerol, TAG, or triacylglyceride) is an ester derived from glycerol and three fatty acids. Triglycerides are the main constituents of body fat in humans and other animals, as well as vegetable fat. They are also present in the blood to enable the bidirectional transference of adipose fat and blood glucose from the liver, and are a major component of human skin oils. (Wikipedia) De novo biosynthesis of triglycerides is also known as the phosphatidic acid pathway, and it is mainly associated with the liver and adipose tissue. All membrane-localized enzymes are coloured dark green in the image. First, dihydroxyacetone phosphate (or glycerone phosphate) from glycolysis is used by the cytosolic enzyme glycerol-3-phosphate dehydrogenase [NAD(+)] to synthesize sn-glycerol 3-phosphate. Second, the mitochondrial outer membrane enzyme glycerol-3-phosphate acyltransferase esterifies an acyl-group to the sn-1 position of sn-glycerol 3-phosphate to form 1-acyl-sn-glycerol 3-phosphate (lysophosphatidic acid or LPA). The next three steps are localized to the endoplasmic reticulum membrane. The enzyme 1-acyl-sn-glycerol-3-phosphate acyltransferase converts LPA into phosphatidic acid (1,2-diacyl-sn-glycerol 3-phosphate) by esterifying an acyl-group to the sn-2 position of the glycerol backbone. Next, magnesium-dependent phosphatidate phosphatase catalyzes the conversion of phosphatidic acid into diacylglycerol. Last, the enzyme diacylglycerol O-acyltransferase synthesizes triacylglycerol from diacylglycerol and a fatty acyl-CoA.

Proteins
Glycerol-3-phosphate acyltransferase 1, mitochondrial (GPAM, Q9HCL2); Glycerol-3-phosphate dehydrogenase [NAD(+)], cytoplasmic (GPD1, P21695); 1-acyl-sn-glycerol-3-phosphate acyltransferase alpha (AGPAT1, Q99943); Diacylglycerol O-acyltransferase 1 (DGAT1, O75907); Phosphatidate phosphatase LPIN1 (LPIN1, Q14693)

Metabolites
Adrenoyl-CoA; Coenzyme A; DG(16:1(9Z)/18:3(6Z,9Z,12Z)/0:0); Dihydroxyacetone phosphate; Glycerol 3-phosphate; Hydrogen Ion; LPA(16:1(9Z)/0:0); NAD; NADH; PA(16:1(9Z)/18:3(6Z,9Z,12Z)); Palmitoleyl-CoA; Phosphate; TG(16:1(9Z)/18:3(6Z,9Z,12Z)/22:4(7Z,10Z,13Z,16Z)); Water; gamma-Linolenoyl-CoA

Reactions and transport
1. NADH + Dihydroxyacetone phosphate + Hydrogen Ion => NAD + Glycerol 3-phosphate; catalysed by Glycerol-3-phosphate dehydrogenase [NAD(+)], cytoplasmic (GPD1)
2. Palmitoleyl-CoA + Glycerol 3-phosphate => Coenzyme A + LPA(16:1(9Z)/0:0); catalysed by Glycerol-3-phosphate acyltransferase 1, mitochondrial (GPAM)
3. LPA(16:1(9Z)/0:0) + gamma-Linolenoyl-CoA => Coenzyme A + PA(16:1(9Z)/18:3(6Z,9Z,12Z)); catalysed by 1-acyl-sn-glycerol-3-phosphate acyltransferase alpha (AGPAT1)
4. PA(16:1(9Z)/18:3(6Z,9Z,12Z)) + Water => DG(16:1(9Z)/18:3(6Z,9Z,12Z)/0:0) + Phosphate; catalysed by Phosphatidate phosphatase LPIN1 (LPIN1)
5. DG(16:1(9Z)/18:3(6Z,9Z,12Z)/0:0) + Adrenoyl-CoA => Coenzyme A + TG(16:1(9Z)/18:3(6Z,9Z,12Z)/22:4(7Z,10Z,13Z,16Z)); catalysed by Diacylglycerol O-acyltransferase 1 (DGAT1)

Linked pathways
Glycolysis via Dihydroxyacetone phosphate

References
PMID 18238778, PMID 21873652, PMID 16214399, PMID 8944226, PMID 24549054, PMID 7772607, PMID 14702039, PMID 17974005